Peptidoglycan biosynthesis in Helicobacter hepaticus (strain ATCC 51449 / 3B1)
Subsystem of Path2Models BMID000000141955, a genome-scale metabolic model of Helicobacter hepaticus (strain ATCC 51449 / 3B1). It holds 13 reactions and 18 genes.
The model assigns no subsystems; reactions are grouped by the KEGG pathway of their KEGG reaction, so a group may be only a fragment of its pathway. Arrows are two-way because the pipeline did not curate directions.

1. UDP-N-acetylmuramoyl-L-alanyl-D-glutamyl-meso-2,6-diaminoheptanedioate:D-alanyl-D-alanine ligase(ADP-forming) (MNXR5251_i), EC 6.3.2.10, 6.3.2.15
   H(+) + UDP-N-acetylmuramoyl-L-alanyl-D-glutamyl-6-carboxy-L-lysyl-D-alanyl-D-alanine + ADP + phosphate ⇌ UDP-N-acetylmuramoyl-L-alanyl-D-gamma-glutamyl-meso-2,6-diaminoheptanedioate(4-) + ATP + D-alanyl-D-alanine  (intracellular)
   Genes: HH0128 or MetaCyc_GHUA_131_MONOMER

2. D-alanine:D-alanine ligase (ADP-forming) (MNXR614_i), EC 6.3.2.4
   H(+) + D-alanyl-D-alanine + ADP + phosphate ⇌ 2 D-alanine zwitterion + ATP  (intracellular)
   Genes: HH0131 or MetaCyc_GHUA_134_MONOMER

3. UDP-N-acetylmuramoyl-L-alanyl-D-glutamyl-L-lysine:alanyl-D-alanine ligase (ADP-forming) (MNXR56012_i), EC 6.3.2.10
   H(+) + ADP + UDP-N-acetyl-alpha-D-muramoyl-L-alanyl-gamma-D-glutamyl-L-lysyl-D-alanyl-D-alanine + phosphate ⇌ ATP + D-alanyl-D-alanine + UDP-N-acetylmuramoyl-L-alanyl-D-gamma-glutamyl-L-lysine(3-)  (intracellular)
   Genes: HH0128

4. UDP-N-acetylmuramoyl-L-alanyl-D-glutamate:(L)-meso-2,6-diaminoheptanedioate gamma-ligase (ADP-forming) (MNXR5186_i), EC 6.3.2.13
   H(+) + UDP-N-acetylmuramoyl-L-alanyl-D-gamma-glutamyl-meso-2,6-diaminoheptanedioate(4-) + ADP + phosphate ⇌ ATP + meso-2,6-diaminopimelic acid dizwitterion + UDP-N-acetylmuramoyl-L-alanyl-D-glutamate(4-)  (intracellular)
   Genes: HH1865 or MetaCyc_GHUA_1906_MONOMER

5. UDP-N-acetylmuramoyl-L-alanine:D-glutamate ligase(ADP-forming) (MNXR5205_i), EC 6.3.2.9
   H(+) + ADP + phosphate + UDP-N-acetylmuramoyl-L-alanyl-D-glutamate(4-) ⇌ UDP-N-acetylmuramoyl-L-alaninate(3-) + ATP + D-glutamate  (intracellular)
   Genes: HH1167 or MetaCyc_GHUA_1203_MONOMER

6. UDP-N-acetylmuramate:L-alanine ligase (ADP-forming) (MNXR55986_i), EC 6.3.2.8
   H(+) + UDP-N-acetylmuramoyl-L-alaninate(3-) + ADP + phosphate ⇌ ATP + L-alanine zwitterion + UDP-N-acetyl-alpha-D-muramate  (intracellular)
   Genes: HH0373 or MetaCyc_GHUA_389_MONOMER

7. UDP-N-acetylmuramate:NADP+ oxidoreductase (MNXR56251_i), EC 1.1.1.158
   H(+) + NADH(2-) + UDP-N-acetyl-3-O-(1-carboxylatovinyl)-alpha-D-glucosamine ⇌ UDP-N-acetyl-alpha-D-muramate + NAD(+)  (intracellular)
   Genes: HH0439

8. UDP-N-acetylmuramate:NADP+ oxidoreductase (MNXR55988_i), EC 1.1.1.158
   H(+) + UDP-N-acetyl-3-O-(1-carboxylatovinyl)-alpha-D-glucosamine + NADPH ⇌ NADP(+) + UDP-N-acetyl-alpha-D-muramate  (intracellular)
   Genes: HH0439 or MetaCyc_GHUA_455_MONOMER

9. UDP-N-acetyl-D-glucosamine:N-acetyl-alpha-D-muramyl(oyl-L-Ala-gamma-D-Glu-L-Lys-D-Ala-D-Ala)-diphosphoundecaprenol 4-beta-N-acetylglucosaminlytransferase (MNXR55984_i), EC 2.4.1.227
   H(+) + undecaprenyldiphosphonato-N-acetyl-(N-acetylglucosaminyl)muramoyl-L-alanyl-gamma-D-glutamyl-L-lysyl-D-alanyl-D-alanine + UDP ⇌ undecaprenyldiphosphonato-N-acetylmuramoyl-L-alanyl-D-gamma-glutamyl-L-lysyl-D-alanyl-D-alanine + UDP-N-acetyl-alpha-D-glucosamine(2-)  (intracellular)
   Genes: HH0927 or MetaCyc_GHUA_955_MONOMER

10. UDPMurAc(oyl-L-Ala-D-gamma-Glu-L-Lys-D-Ala-D-Ala):undecaprenyl-phosphate phospho-N-acetylmuramoyl-pentapeptide-transferase (MNXR59903_i), EC 2.7.8.13
   undecaprenyldiphosphonato-N-acetylmuramoyl-L-alanyl-D-gamma-glutamyl-L-lysyl-D-alanyl-D-alanine + UMP(2-) ⇌ UDP-N-acetyl-alpha-D-muramoyl-L-alanyl-gamma-D-glutamyl-L-lysyl-D-alanyl-D-alanine + ditrans,octacis-undecaprenyl phosphate  (intracellular)
   Genes: HH1168

11. UDP-N-acetylmuramoyl-L-alanyl-gamma-D-glutamyl-meso-2,6-diaminopimeloyl-D-alanyl-D-alanine:undecaprenyl-phosphate phospho-N-acetylmuramoyl-pentapeptide-transferase (MNXR36199_i), EC 2.7.8.13
   UDP-N-acetylmuramoyl-L-alanyl-D-glutamyl-6-carboxy-L-lysyl-D-alanyl-D-alanine + ditrans,octacis-undecaprenyl phosphate ⇌ N-acetylmuramoyl-L-alanyl-D-glutamyl-meso-2,6-diaminopimelyl-D-alanyl-D-alanine-diphosphoundecaprenol + UMP(2-)  (intracellular)
   Genes: HH1168 or MetaCyc_GHUA_1204_MONOMER

12. UDP-N-acetyl-D-glucosamine:undecaprenyl-diphospho-N-acetylmuramoyl-L-alanyl-gamma-D-glutamyl-meso-2,6-diaminopimeloyl-D-alanyl-D-alanine 4-beta-N-acetylglucosaminlytransferase (MNXR55985_i), EC 2.4.1.227
   H(+) + N-acetylmuramoyl-L-alanyl-D-glutamyl-meso-2,6-diaminopimelyl-D-alanyl-D-alanine-diphosphoundecaprenyl-N-acetylglucosamine + UDP ⇌ N-acetylmuramoyl-L-alanyl-D-glutamyl-meso-2,6-diaminopimelyl-D-alanyl-D-alanine-diphosphoundecaprenol + UDP-N-acetyl-alpha-D-glucosamine(2-)  (intracellular)
   Genes: HH0927 or MetaCyc_GHUA_955_MONOMER

13. Phosphoenolpyruvate:UDP-N-acetyl-D-glucosamine 1-carboxyvinyl-transferase (MNXR55980_i), EC 2.5.1.7
   UDP-N-acetyl-alpha-D-glucosamine(2-) + phosphoenolpyruvate ⇌ UDP-N-acetyl-3-O-(1-carboxylatovinyl)-alpha-D-glucosamine + phosphate  (intracellular)
   Genes: HH0576 or MetaCyc_GHUA_594_MONOMER

Genes: HH0128, MetaCyc_GHUA_131_MONOMER, HH1865, MetaCyc_GHUA_1906_MONOMER, HH0373, MetaCyc_GHUA_389_MONOMER, HH1167, MetaCyc_GHUA_1203_MONOMER, HH0131, MetaCyc_GHUA_134_MONOMER, HH0576, MetaCyc_GHUA_594_MONOMER, HH0439, MetaCyc_GHUA_455_MONOMER, HH0927, MetaCyc_GHUA_955_MONOMER, HH1168, MetaCyc_GHUA_1204_MONOMER